Vitamin B6 metabolism in Citrobacter koseri (strain ATCC BAA-895 / CDC 4225-83 / SGSC4696)
Subsystem of Path2Models BMID000000141505, a genome-scale metabolic model of Citrobacter koseri (strain ATCC BAA-895 / CDC 4225-83 / SGSC4696). It holds 18 reactions and 16 genes.
The model assigns no subsystems; reactions are grouped by the KEGG pathway of their KEGG reaction, so a group may be only a fragment of its pathway. Arrows are two-way because the pipeline did not curate directions.

1. Pyridoxamine-5'-phosphate:oxygen oxidoreductase (deaminating) (MNXR4532_i), EC 1.4.3.5
   H2O + pyridoxamine 5'-phosphate(1-) + dioxygen ⇌ NH4(+) + pyridoxal 5'-phosphate + hydrogen peroxide  (intracellular)
   Genes: pdxH [CKO_01650] or MetaCyc_GJ8L_1647_MONOMER

2. Pyridoxamine:oxygen oxidoreductase (deaminating) (MNXR14875_i), EC 1.4.3.5
   H2O + dioxygen + pyridoxaminium(1+) ⇌ NH4(+) + hydrogen peroxide + pyridoxal  (intracellular)
   Genes: pdxH [CKO_01650]

3. ATP:pyridoxal 5'-phosphotransferase (MNXR4538_i), EC 2.7.1.35
   H(+) + pyridoxal 5'-phosphate + ADP ⇌ ATP + pyridoxal  (intracellular)
   Genes: pdxK [CKO_00372] or pdxY [CKO_01648] or MetaCyc_GJ8L_372_MONOMER

4. Pyridoxine:oxygen oxidoreductase (deaminating) (MNXR4540_i), EC 1.1.3.12, 1.4.3.5
   dioxygen + pyridoxine ⇌ hydrogen peroxide + pyridoxal  (intracellular)
   Genes: pdxH [CKO_01650]

5. Pyridoxine:NADP+ 4-oxidoreductase (MNXR6914_i), EC 1.1.1.65
   H(+) + pyridoxal + NADPH ⇌ pyridoxine + NADP(+)  (intracellular)
   Genes: pdxH [CKO_01650]

6. ATP:pyridoxine 5'-phosphotransferase (MNXR4539_i), EC 2.7.1.-, 2.7.1.35
   H(+) + pyridoxine 5'-phosphate(2-) + ADP ⇌ ATP + pyridoxine  (intracellular)
   Genes: pdxK [CKO_00372] or pdxY [CKO_01648] or MetaCyc_GJ8L_372_MONOMER

7. pyridoxine-5'-phosphate phosphohydrolase (MNXR4141_i), EC 3.1.3.74
   H2O + pyridoxine 5'-phosphate(2-) ⇌ pyridoxine + phosphate  (intracellular)
   Genes: pdxK [CKO_00372] or pdxY [CKO_01648]

8. pyridoxal-5'-phosphate phosphohydrolase (MNXR4543_i), EC 3.1.3.74
   pyridoxal + phosphate ⇌ pyridoxal 5'-phosphate + H2O  (intracellular)
   Genes: pdxK [CKO_00372] or pdxY [CKO_01648]

9. Pyridoxine 5-phosphate:oxygen oxidoreductase (MNXR4138_i), EC 1.4.3.5
   dioxygen + pyridoxine 5'-phosphate(2-) ⇌ pyridoxal 5'-phosphate + hydrogen peroxide  (intracellular)
   Genes: pdxH [CKO_01650] or MetaCyc_GJ8L_1647_MONOMER

10. ATP:pyridoxal 5'-phosphotransferase (MNXR4534_i), EC 2.7.1.35
   H(+) + pyridoxamine 5'-phosphate(1-) + ADP ⇌ ATP + pyridoxaminium(1+)  (intracellular)
   Genes: pdxK [CKO_00372] or pdxY [CKO_01648] or MetaCyc_GJ8L_372_MONOMER or MetaCyc_GJ8L_1645_MONOMER

11. pyridoxamine-5'-phosphate phosphohydrolase (MNXR3064_i), EC 3.1.3.74
   H2O + pyridoxamine 5'-phosphate(1-) ⇌ pyridoxaminium(1+) + phosphate  (intracellular)
   Genes: pdxK [CKO_00372] or pdxY [CKO_01648]

12. pyridoxine 5'-phosphate synthase (MNXR8716_i), EC 2.6.99.2
   H(+) + 2 H2O + pyridoxine 5'-phosphate(2-) + phosphate ⇌ 3-ammonio-2-oxopropyl phosphate(1-) + 1-deoxy-D-xylulose 5-phosphate(2-)  (intracellular)
   Genes: pdxJ [CKO_00218] or MetaCyc_GJ8L_218_MONOMER

13. R07406 (MNXR60406_i), EC 1.1.1.262
   2 H(+) + (2S)-2-amino-3-oxo-4-(phosphonatooxy)butanoate ⇌ 3-ammonio-2-oxopropyl phosphate(1-) + CO(2)  (intracellular)

14. O-Phospho-4-hydroxy-L-threonine phospho-lyase (adding water) (MNXR239_i), EC 4.2.3.1
   H2O + 4-(phosphonooxy)-L-threonine ⇌ 4-hydroxy-L-threonine + phosphate  (intracellular)
   Genes: thrC [CKO_03383]

15. NAD-dependent threonine 4-phosphate dehydrogenase (MNXR56517_i), EC 1.1.1.262
   2 H(+) + NADH(2-) + (2S)-2-amino-3-oxo-4-(phosphonatooxy)butanoate ⇌ 4-(phosphonooxy)-L-threonine + NAD(+)  (intracellular)
   Genes: pdxA [CKO_03328]

16. 4-phospho-D-erythronate:NAD+ 2-oxidoreductase (MNXR4160_i), EC 1.1.1.290
   H(+) + NADH(2-) + (R)-3-hydroxy-2-oxo-4-(phosphonatoooxy)butanoate ⇌ 4-O-phosphonato-D-erythronate(3-) + NAD(+)  (intracellular)
   Genes: pdxB [CKO_00466] or MetaCyc_GJ8L_466_MONOMER

17. D-erythrose 4-phosphate:NAD+ oxidoreductase (MNXR1822_i), EC 1.2.1.72
   H2O + D-erythrose 4-phosphate(2-) + NAD(+) ⇌ 2 H(+) + NADH(2-) + 4-O-phosphonato-D-erythronate(3-)  (intracellular)
   Genes: epd [CKO_04297] or MetaCyc_GJ8L_4283_MONOMER

18. O-Phospho-4-hydroxy-L-threonine:2-oxoglutarate aminotransferase (MNXR32039_i), EC 2.6.1.52
   2-oxoglutarate + 4-(phosphonooxy)-L-threonine ⇌ (R)-3-hydroxy-2-oxo-4-(phosphonatoooxy)butanoate + L-glutamate  (intracellular)
   Genes: serC [CKO_02165] or MetaCyc_GJ8L_2162_MONOMER